One subsystem of Gut microbiome atlas model msp_0611, a genome-scale metabolic model of Bacteroidales bacterium H2 / [Prevotella] sp. CAG:251 (metagenomic species pangenome msp_0611): 10 reactions.
The model file names no subsystems; reactions are grouped by the subsystem or pathway that their identifiers have in BiGG, VMH, KEGG or MetaCyc, so a group may be only a fragment of its pathway.

reaction | equation | compartment | EC | gene rule | PMID
GTP 7,8-8,9-dihydrolase (pyrophosphate-forming) | 3 H2O + GTP => PPi + Formate + H+ + 2,5-Diamino-6-(5'-phosphoribosylamino)-4-pyrimidineone | cytosol | 3.5.4.25 | - | -
2,5-Diamino-6-hydroxy-4-(5-phosphoribosylamino)-pyrimidine | H2O + H+ + 2,5-Diamino-6-(5'-phosphoribosylamino)-4-pyrimidineone => NH3 + 5-Amino-6--5-phosphoribosylaminouracil | cytosol | 3.5.4.26 | - | -
5-amino-6-(5-phosphoribitylamino)uracil:NADP+ 1'-oxidoreductase | NADPH + H+ + 5-Amino-6--5-phosphoribosylaminouracil => NADP + 5-Amino-6--5-phosphoribitylaminouracil | cytosol | 1.1.1.193 | - | -
pyrimidine phosphatase | H2O + 5-Amino-6--5-phosphoribitylaminouracil => Phosphate + H+ + 4--1-D-Ribitylamino-5-aminouracil | cytosol | 3.1.3.- | - | -
6,7-Dimethyl-8-(1-D-ribityl)lumazine:6,7-dimethyl-8-(1-D-ribityl) | 4--1-D-Ribitylamino-5-aminouracil + 3-4-dihydroxy-2-butanone4-phosphate <=> 2 H2O + Phosphate + H+ + 6-7-Dimethyl-8--1-D-ribityllumazine | cytosol | 2.5.1.9 | - | -
6,7-Dimethyl-8-(1-D-ribityl)lumazine:6,7-dimethyl-8-(1-D-ribityl) | 2 6-7-Dimethyl-8--1-D-ribityllumazine => Riboflavin + 4--1-D-Ribitylamino-5-aminouracil | cytosol | 2.5.1.9 | - | -
ATP:riboflavin 5'-phosphotransferase | ATP + Riboflavin => ADP + FMN | cytosol | 2.7.1.26 | - | -
ATP:FMN adenylyltransferase | ATP + FMN => PPi + FAD | cytosol | 2.7.7.2 | - | -
Riboflavin-5-phosphate phosphohydrolase (acid optimum) | H2O + FMN => Phosphate + H+ + Riboflavin | cytosol | 3.1.3.2 | - | -
3,4-Dihydroxy-2-butanone 4-phosphate synthase | D-Ribulose5-phosphate => Formate + H+ + 3-4-dihydroxy-2-butanone4-phosphate | cytosol | 4.1.99.12 | - | -

Subsystem: Riboflavin metabolism